model (mjenior/Klebsiella_2021): glycerol degradation I
Organism: Klebsiella pneumoniae subsp. pneumoniae MGH 78578
1 reaction.
The model file names no subsystems; reactions are grouped by the subsystem or pathway that their identifiers have in BiGG, VMH, KEGG or MetaCyc, so a group may be only a fragment of its pathway.

Boundary reactions, extracellular space, leaves the system: Glycerol.